A KEGG organism pathway
Organism: Escherichia coli K-12 BW2952 (Prokaryotes > Bacteria > Enterobacteria > Escherichia)
Genes are placed on KEGG's reference pathway by orthology. The organism may not use every step.

[Reaction sequence 1 (genes listed for only part of it)]
(1) trans-Cinnamate => cis-3-(3-Carboxyethenyl)-3,5-cyclohexadiene-1,2-diol. trans-Cinnamate + Oxygen + NADH + H+ <=> cis-3-(3-Carboxyethenyl)-3,5-cyclohexadiene-1,2-diol + NAD+ (R06783, EC 1.14.12.19). Catalysed by 3-phenylpropionate/trans-cinnamate dioxygenase ferredoxin reductase component: hcaD (BWG_2306); 3-phenylpropionate/trans-cinnamate dioxygenase subunit alpha: hcaE (BWG_2302); 3-phenylpropionate/trans-cinnamate dioxygenase subunit beta: hcaF (BWG_2303); 3-phenylpropionate/trans-cinnamate dioxygenase ferredoxin component: hcaC (BWG_2304).
(2) cis-3-(3-Carboxyethenyl)-3,5-cyclohexadiene-1,2-diol => trans-2,3-Dihydroxycinnamate. cis-3-(3-Carboxyethenyl)-3,5-cyclohexadiene-1,2-diol + NAD+ <=> trans-2,3-Dihydroxycinnamate + NADH + H+ (R06785, EC 1.3.1.87). Catalysed by 2,3-dihydroxy-2,3-dihydrophenylpropionate dehydrogenase: hcaB (BWG_2305).
(3) From the substrate of step 1: trans-Cinnamate => trans-3-Hydroxycinnamate. Reaction R06781. No gene is listed for this step.
(4) trans-3-Hydroxycinnamate => trans-2,3-Dihydroxycinnamate. Reaction R06787. No gene is listed for this step.
(5) trans-2,3-Dihydroxycinnamate => 2-Hydroxy-6-ketononatrienedioate. Reaction R06788. No gene is listed for this step.
(6) 2-Hydroxy-6-ketononatrienedioate => 2-Hydroxy-2,4-pentadienoate. Reaction R06789. No gene is listed for this step.
(7) 2-Hydroxy-2,4-pentadienoate => 4-Hydroxy-2-oxopentanoate. 2-Hydroxy-2,4-pentadienoate + H2O <=> 4-Hydroxy-2-oxopentanoate (R02601, EC 4.2.1.80). Catalysed by 2-keto-4-pentenoate hydratase: mhpD (BWG_0239).
(8) 4-Hydroxy-2-oxopentanoate => Acetaldehyde. Acetaldehyde + Pyruvate <=> 4-Hydroxy-2-oxopentanoate (R00750, EC 4.1.3.39). Catalysed by 4-hydroxy 2-oxovalerate aldolase: mhpE (BWG_0241).
(9) Acetaldehyde => Acetyl-CoA. Acetaldehyde + CoA + NAD+ <=> Acetyl-CoA + NADH + H+ (R00228, EC 1.2.1.10). Catalysed by acetaldehyde dehydrogenase / alcohol dehydrogenase: adhE (BWG_1066); acetaldehyde dehydrogenase: mhpF (BWG_0240).

[Further reactions]
- 2-Hydroxymuconate <=> gamma-Oxalocrotonate (R03966, EC 5.3.2.6). Catalysed by 4-oxalocrotonate tautomerase: pptA (BWG_1284).
- 2-Hydroxy-5-methyl-cis,cis-muconate <=> 2-Oxo-5-methyl-cis-muconate (R05389, EC 5.3.2.6). Catalysed by 4-oxalocrotonate tautomerase: pptA.
- Phenol => 4-Hydroxybenzoate. 4-Hydroxybenzoate <=> Phenol + CO2 (R01238, EC 4.1.1.61). Catalysed by flavin prenyltransferase: ubiX (BWG_2085).
- Phenylpropanoate => cis-3-(Carboxy-ethyl)-3,5-cyclo-hexadiene-1,2-diol. Phenylpropanoate + Oxygen + NADH + H+ <=> cis-3-(Carboxy-ethyl)-3,5-cyclo-hexadiene-1,2-diol + NAD+ (R06782, EC 1.14.12.19). Catalysed by 3-phenylpropionate/trans-cinnamate dioxygenase ferredoxin reductase component: hcaD; 3-phenylpropionate/trans-cinnamate dioxygenase subunit alpha: hcaE; 3-phenylpropionate/trans-cinnamate dioxygenase subunit beta: hcaF; 3-phenylpropionate/trans-cinnamate dioxygenase ferredoxin component: hcaC.
- cis-3-(Carboxy-ethyl)-3,5-cyclo-hexadiene-1,2-diol => 3-(2,3-Dihydroxyphenyl)propanoate. cis-3-(Carboxy-ethyl)-3,5-cyclo-hexadiene-1,2-diol + NAD+ <=> 3-(2,3-Dihydroxyphenyl)propanoate + NADH + H+ (R06784, EC 1.3.1.87). Catalysed by 2,3-dihydroxy-2,3-dihydrophenylpropionate dehydrogenase: hcaB.
- 1-Hydroxymethylnaphthalene => 1-Naphthaldehyde. 1-Hydroxymethylnaphthalene + NAD+ <=> 1-Naphthaldehyde + NADH + H+ (R06917, EC 1.1.1.1). Catalysed by S-(hydroxymethyl)glutathione dehydrogenase / alcohol dehydrogenase: frmA (BWG_0245); acetaldehyde dehydrogenase / alcohol dehydrogenase: adhE; alcohol dehydrogenase, propanol-preferring: adhP (BWG_1299); alcohol dehydrogenase: yiaY (BWG_3279).
- (2-Naphthyl)methanol => 2-Naphthaldehyde. (2-Naphthyl)methanol + NAD+ <=> 2-Naphthaldehyde + NADH + H+ (R06927, EC 1.1.1.1). Catalysed by S-(hydroxymethyl)glutathione dehydrogenase / alcohol dehydrogenase: frmA; acetaldehyde dehydrogenase / alcohol dehydrogenase: adhE; alcohol dehydrogenase, propanol-preferring: adhP; alcohol dehydrogenase: yiaY.

Name of this pathway: Degradation of aromatic compounds - Escherichia coli K-12 BW2952
KEGG pathway ebw01220
Class: Pathway map
